Pathway: Microbial metabolism in diverse environments - Komagataeibacter diospyri MI2
KEGG pathway kdo01120
Organism: Komagataeibacter diospyri MI2
Derived from the reference map by orthology, which does not show that the pathway is active here.
Only part of this genome's gene assignments is listed here.
Class: Pathway map

Pentose phosphate pathway, oxidative phase, glucose-6P => ribulose-5P (module M00006, partly present)
1) beta-D-Glucose 6-phosphate <=> D-Glucono-1,5-lactone 6-phosphate. Reaction R02736 or R10907.
2) D-Glucono-1,5-lactone 6-phosphate <=> 6-Phospho-D-gluconate. Reaction R02035.
3) 6-Phospho-D-gluconate <=> D-Ribulose 5-phosphate. 6-Phospho-D-gluconate + NADP+ <=> D-Ribulose 5-phosphate + CO2 + NADPH + H+ (R01528, EC 1.1.1.44). Catalysed by 6-phosphogluconate dehydrogenase: gnd (ACE2AA_12935). Alternatively: 6-Phospho-D-gluconate + NAD+ <=> D-Ribulose 5-phosphate + CO2 + NADH + H+ (R10221, EC 1.1.1.343). Catalysed by 6-phosphogluconate dehydrogenase: gnd.

Further reactions
- Acetyl-CoA <=> Malonyl-CoA. ATP + Acetyl-CoA + HCO3- <=> ADP + Orthophosphate + Malonyl-CoA (R00742, EC 6.4.1.2). Catalysed by acetyl-CoA carboxylase, biotin carboxylase subunit: accC (ACE2AA_12165).
- Fumarate <=> (S)-Malate. (S)-Malate <=> Fumarate + H2O (R01082, EC 4.2.1.2). Catalysed by fumarate hydratase, class II: fumC (ACE2AA_10805).
- D-Galactonate <=> 2-Dehydro-3-deoxy-D-galactonate. D-Galactonate <=> 2-Dehydro-3-deoxy-D-galactonate + H2O (R03033, EC 4.2.1.6). Catalysed by galactonate dehydratase: dgoD (ACE2AA_17420).
- Sulfate <=> Adenylyl sulfate. ATP + Sulfate <=> Diphosphate + Adenylyl sulfate (R00529, EC 2.7.7.4). Catalysed by sulfate adenylyltransferase subunit 2: cysD (ACE2AA_05235).
- Glycolaldehyde <=> Glycolate. Glycolaldehyde + NAD+ + H2O <=> Glycolate + NADH + H+ (R01333, EC 1.2.1.21). Catalysed by lactaldehyde dehydrogenase / glycolaldehyde dehydrogenase: aldA (ACE2AA_14175).
- Pyruvate <=> Phosphoenolpyruvate. ATP + Pyruvate <=> ADP + Phosphoenolpyruvate (R00200, EC 2.7.1.40). Catalysed by pyruvate kinase: pyk (ACE2AA_03890), pyk (ACE2AA_11420).
- L-Glutamate <=> L-Glutamyl-tRNA(Glu). tRNA(Glu) + L-Glutamate + ATP <=> L-Glutamyl-tRNA(Glu) + Diphosphate + AMP (R05578, EC 6.1.1.17). Catalysed by glutamyl-tRNA synthetase: gltX (ACE2AA_09095), gltX (ACE2AA_14490).
- D-Gluconic acid <=> 6-Phospho-D-gluconate. ATP + D-Gluconic acid <=> ADP + 6-Phospho-D-gluconate (R01737, EC 2.7.1.12). Catalysed by gluconokinase: ACE2AA_12965, ACE2AA_15840.
- D-Glucono-1,5-lactone <=> D-Gluconic acid. D-Glucono-1,5-lactone + H2O <=> D-Gluconic acid (R01519, EC 3.1.1.17). Catalysed by gluconolactonase: ACE2AA_17410.
- D-Glucose 1-phosphate <=> alpha-D-Glucose 6-phosphate (R00959, EC 5.4.2.2). Catalysed by phosphoglucomutase: pgm (ACE2AA_04760).
- (S)-Lactaldehyde <=> (S)-Lactate. (S)-Lactaldehyde + NAD+ + H2O <=> (S)-Lactate + NADH + H+ (R01446, EC 1.2.1.22). Catalysed by lactaldehyde dehydrogenase / glycolaldehyde dehydrogenase: aldA.
- epsilon-Caprolactone <=> 6-Hydroxyhexanoic acid. epsilon-Caprolactone + H2O <=> 6-Hydroxyhexanoic acid (R03751, EC 3.1.1.17). Catalysed by gluconolactonase: ACE2AA_17410.
- 2,3,4,5-Tetrahydrodipicolinate <=> (2S,4S)-4-Hydroxy-2,3,4,5-tetrahydrodipicolinate. 2,3,4,5-Tetrahydrodipicolinate + NAD+ + H2O <=> (2S,4S)-4-Hydroxy-2,3,4,5-tetrahydrodipicolinate + NADH + H+ (R04198, EC 1.17.1.8). Catalysed by 4-hydroxy-tetrahydrodipicolinate reductase: dapB (ACE2AA_11825).
- 2,3,4,5-Tetrahydrodipicolinate <=> (2S,4S)-4-Hydroxy-2,3,4,5-tetrahydrodipicolinate. 2,3,4,5-Tetrahydrodipicolinate + NADP+ + H2O <=> (2S,4S)-4-Hydroxy-2,3,4,5-tetrahydrodipicolinate + NADPH + H+ (R04199, EC 1.17.1.8). Catalysed by 4-hydroxy-tetrahydrodipicolinate reductase: dapB.
- 2,3,4,5-Tetrahydrodipicolinate <=> N-Succinyl-2-L-amino-6-oxoheptanedioate. Succinyl-CoA + 2,3,4,5-Tetrahydrodipicolinate + H2O <=> CoA + N-Succinyl-2-L-amino-6-oxoheptanedioate (R04365, EC 2.3.1.117). Catalysed by 2,3,4,5-tetrahydropyridine-2,6-dicarboxylate N-succinyltransferase: dapD (ACE2AA_14795).
